Purine metabolism in an organism or community that the file does not name
Subsystem of Cutibacterium_4 (cgj-tang/MAMBO_MCMC_run), a genome-scale metabolic model of an organism or community that the file does not name. It holds 59 reactions and 35 genes.
The model file names no subsystems; reactions are grouped by the subsystem or pathway that their identifiers have in BiGG, VMH, KEGG or MetaCyc, so a group may be only a fragment of its pathway.

- ATP + trdrd => H2O + dATP + trdox in the cytosol_0. Ribonucleotide reductase: ATP (EC 1.17.4.2), encoded by kb|g.2938.peg.384.
- ATP + dADP <=> ADP + dATP in the cytosol_0. ATP:nucleoside-diphosphate phosphatransferase (EC 2.7.4.6), encoded by kb|g.2938.peg.1815.
- ATP + GTP <=> AMP + Guanosine 5'-triphosphate,3'-diphosphate in the cytosol_0. ATP:GTP 3'-pyrophosphotransferase (EC 2.7.6.5), encoded by kb|g.2938.peg.2119.
- ADP + trdrd => H2O + dADP + trdox in the cytosol_0. Ribonucleotide reductase: ADP (EC 1.17.4.1), encoded by (kb|g.2938.peg.684) or (kb|g.2938.peg.764).
- ATP + dAMP <=> ADP + dADP in the cytosol_0. ATP:AMP phosphotransferase (EC 2.7.4.11, 2.7.4.3), encoded by kb|g.2938.peg.133.
- H2O + dAMP => Phosphate + H+ + Deoxyadenosine in the cytosol_0. 2'-Deoxyadenosine 5'-monophosphate phosphohydrolase (EC 3.1.3.5), encoded by (kb|g.2938.peg.848) or (kb|g.2938.peg.613) or (kb|g.2938.peg.179).
- H2O + H+ + Deoxyadenosine => NH3 + Deoxyinosine in the cytosol_0. Deoxyadenosine aminohydrolase (EC 3.5.4.4), encoded by kb|g.2938.peg.112.
- Phosphate + H+ + Deoxyinosine <=> HYXN + deoxyribose-1-phosphate in the cytosol_0. Deoxyinosine:orthophosphate ribosyltransferase (EC 2.4.2.1, 2.4.2.4), encoded by kb|g.2938.peg.871.
- PRPP + HYXN => PPi + IMP in the cytosol_0. IMP:pyrophosphate phosphoribosyltransferase (EC 2.4.2.8), encoded by kb|g.2938.peg.1410.
- H2O + IMP <=> FAICAR in the cytosol_0. IMP 1,2-hydrolase (decyclizing) (EC 2.1.2.3, 3.5.4.10), encoded by (kb|g.2938.peg.62) and (kb|g.2938.peg.62).
- 10-Formyltetrahydrofolate + AICAR <=> Tetrahydrofolate + FAICAR in the cytosol_0. 10-Formyltetrahydrofolate:5'-phosphoribosyl-5-amino-4- (EC 2.1.2.3), encoded by (kb|g.2938.peg.62) and (kb|g.2938.peg.62).
- 10-Formyltetrahydrofolate + GAR <=> H+ + Tetrahydrofolate + N-Formyl-GAR in the cytosol_0. 10-Formyltetrahydrofolate:5'-phosphoribosylglycinamide (EC 2.1.2.2), encoded by kb|g.2938.peg.814.
- H2O + ATP + L-Glutamine + N-Formyl-GAR => ADP + Phosphate + L-Glutamate + H+ + 5'-Phosphoribosylformylglycinamidine in the cytosol_0. 5'-Phosphoribosylformylglycinamide:L-glutamine amido-ligase (EC 6.3.5.3), encoded by unknown gene and (kb|g.2938.peg.1518) and (kb|g.2938.peg.876).
- ATP + 5'-Phosphoribosylformylglycinamidine <=> ADP + Phosphate + H+ + AIR in the cytosol_0. 2-(Formamido)-N1-(5-phosphoribosyl)acetamidine cyclo-ligase (EC 6.3.3.1), encoded by kb|g.2938.peg.1924.
- H2O + NAD + IMP <=> NADH + H+ + XMP in the cytosol_0. IMP:NAD+ oxidoreductase (EC 1.1.1.205), encoded by (kb|g.2938.peg.1082) or (kb|g.2938.peg.985).
- H2O + ATP + L-Glutamine + XMP => PPi + AMP + L-Glutamate + H+ + GMP in the cytosol_0. Xanthosine-5'-phosphate:L-glutamine amido-ligase (AMP-forming) (EC 6.3.5.2), encoded by kb|g.2938.peg.239.
- ATP + GMP <=> ADP + GDP in the cytosol_0. ATP:(d)GMP phosphotransferase (EC 2.7.4.8), encoded by kb|g.2938.peg.143.
- H2O + GMP => Phosphate + H+ + Guanosine in the cytosol_0. Guanosine 5'-monophosphate phosphohydrolase (EC 3.1.3.5), encoded by (kb|g.2938.peg.848) or (kb|g.2938.peg.613) or (kb|g.2938.peg.179).
- Phosphate + H+ + Guanosine <=> Guanine + Ribose 1-phosphate in the cytosol_0. guanosine:orthophosphate ribosyltransferase (EC 2.4.2.1, 2.4.2.15), encoded by kb|g.2938.peg.871.
- Phosphate + H+ + Deoxyguanosine <=> Guanine + deoxyribose-1-phosphate in the cytosol_0. Deoxyguanosine:orthophosphate ribosyltransferase (EC 2.4.2.1, 2.4.2.4), encoded by kb|g.2938.peg.871.
- PRPP + Guanine => PPi + GMP in the cytosol_0. GMP:pyrophosphate phosphoribosyltransferase (EC 2.4.2.22, 2.4.2.7, 2.4.2.8), encoded by kb|g.2938.peg.1410.
- H2O + Guanosine <=> D-Ribose + Guanine in the cytosol_0. Guanosine ribohydrolase (EC 3.2.2.1, 3.2.2.8), encoded by kb|g.2938.peg.551.
- H2O + Adenosine <=> D-Ribose + Adenine in the cytosol_0. Adenosine ribohydrolase (EC 3.2.2.1, 3.2.2.7, 3.2.2.8), encoded by kb|g.2938.peg.551.
- H2O + Inosine <=> D-Ribose + HYXN in the cytosol_0. Inosine ribohydrolase (EC 3.2.2.1, 3.2.2.2, 3.2.2.8), encoded by kb|g.2938.peg.551.
- H2O + Xanthosine <=> D-Ribose + XAN in the cytosol_0. Xanthosine ribohydrolase (EC 3.2.2.1, 3.2.2.8), encoded by kb|g.2938.peg.551.
- Phosphate + H+ + Xanthosine <=> XAN + Ribose 1-phosphate in the cytosol_0. Xanthosine:orthophosphate ribosyltransferase (EC 2.4.2.-, 2.4.2.1), encoded by kb|g.2938.peg.871.
- PRPP + XAN => PPi + XMP in the cytosol_0. XMP:pyrophosphate phosphoribosyltransferase (EC 2.4.2.22, 2.4.2.8), encoded by kb|g.2938.peg.1410.
- H2O + XMP => Phosphate + H+ + Xanthosine in the cytosol_0. Xanthosine 5'-phosphate phosphohydrolase (EC 3.1.3.5), encoded by (kb|g.2938.peg.848) or (kb|g.2938.peg.613) or (kb|g.2938.peg.179).
- Phosphate + H+ + Adenosine <=> Adenine + Ribose 1-phosphate in the cytosol_0. Adenosine:orthophosphate ribosyltransferase (EC 2.4.2.1), encoded by kb|g.2938.peg.871.
- PRPP + Adenine => PPi + AMP in the cytosol_0. AMP:pyrophosphate phosphoribosyltransferase (EC 2.4.2.7, 2.4.2.8), encoded by kb|g.2938.peg.459.
- Phosphate + H+ + Deoxyadenosine <=> Adenine + deoxyribose-1-phosphate in the cytosol_0. Deoxyadenosine:orthophosphate ribosyltransferase (EC 2.4.2.1), encoded by kb|g.2938.peg.871.
- Phosphate + H+ + Inosine <=> HYXN + Ribose 1-phosphate in the cytosol_0. inosine:orthophosphate ribosyltransferase (EC 2.4.2.1, 2.4.2.15), encoded by kb|g.2938.peg.871.
- GTP + L-Aspartate + IMP => Phosphate + GDP + 2 H+ + Adenylosuccinate in the cytosol_0. IMP:L-aspartate ligase (GDP-forming) (EC 6.3.4.4), encoded by kb|g.2938.peg.690.
- Adenylosuccinate <=> AMP + Fumarate in the cytosol_0. N6-(1,2-Dicarboxyethyl)AMP AMP-lyase (EC 4.3.2.2), encoded by kb|g.2938.peg.19.
- SAICAR <=> Fumarate + AICAR in the cytosol_0. 1-(5'-Phosphoribosyl)-5-amino-4-(N-succinocarboxamide)-imidazole (EC 4.3.2.2), encoded by kb|g.2938.peg.19.
- H2O + IMP => Phosphate + H+ + Inosine in the cytosol_0. Inosine 5'-monophosphate phosphohydrolase (EC 3.1.3.5, 3.1.3.99), encoded by (kb|g.2938.peg.848) or (kb|g.2938.peg.613) or (kb|g.2938.peg.179).
- H2O + 2',3'-Cyclic AMP => 3'-AMP in the cytosol_0. 2',3'-Cyclic AMP 3'-nucleotidohydrolase (EC 3.1.4.16), encoded by kb|g.2938.peg.361.
- ATP + L-Aspartate + 5'-Phosphoribosyl-4-carboxy-5-aminoimidazole => ADP + Phosphate + 2 H+ + SAICAR in the cytosol_0. 1-(5-Phosphoribosyl)-5-amino-4-carboxyimidazole:L-aspartate ligase (EC 6.3.2.6), encoded by kb|g.2938.peg.742.
- H2O + ADPribose => AMP + ribose-5-phosphate in the cytosol_0. ADPribose ribophosphohydrolase (EC 3.6.1.-, 3.6.1.13, 3.6.1.21), encoded by kb|g.2938.peg.368.
- ATP + IDP <=> ADP + ITP in the cytosol_0. ATP:nucleoside-diphosphate phosphatransferase (EC 2.7.4.6), encoded by kb|g.2938.peg.1815.
- H2O + 2',3'-Cyclic GMP => Gp in the cytosol_0. 2',3'-Cyclic GMP 3'-nucleotidohydrolase (EC 3.1.4.16), encoded by kb|g.2938.peg.361.
- GTP + trdrd => H2O + dGTP + trdox in the cytosol_0. Ribonucleotide reductase: GTP (EC 1.17.4.2), encoded by kb|g.2938.peg.384.
- H2O + dGTP <=> H+ + Deoxyguanosine + Triphosphate in the cytosol_0. dGTP triphosphohydrolase (EC 3.1.5.1), encoded by kb|g.2938.peg.1537.
- ATP + dGDP <=> ADP + dGTP in the cytosol_0. ATP:nucleoside-diphosphate phosphatransferase (EC 2.7.4.6), encoded by kb|g.2938.peg.1815.
- H2O + L-Glutamine + PRPP => PPi + L-Glutamate + 5-Phosphoribosylamine in the cytosol_0. 5-Phosphoribosylamine:pyrophosphate phosphoribosyltransferase (EC 2.4.2.14), encoded by kb|g.2938.peg.1547.
- ATP + Glycine + 5-Phosphoribosylamine => ADP + Phosphate + H+ + GAR in the cytosol_0. 5-Phospho-D-ribosylamine:glycine ligase (ADP-forming) (EC 6.3.4.13), encoded by kb|g.2938.peg.698.
- ATP + AMP <=> 2 ADP in the cytosol_0. ATP:AMP phosphotransferase (EC 2.7.4.3), encoded by kb|g.2938.peg.133.
- H+ + 5'-Phosphoribosyl-4-carboxy-5-aminoimidazole => CO2 + AIR in the cytosol_0. 1-(5-Phospho-D-ribosyl)-5-amino-4-imidazolecarboxylate carboxy-lyase (EC 4.1.1.21), encoded by (kb|g.2938.peg.875) or (kb|g.2938.peg.859).
- GDP + trdrd => H2O + dGDP + trdox in the cytosol_0. Ribonucleotide reductase: GDP (EC 1.17.4.1), encoded by (kb|g.2938.peg.684) or (kb|g.2938.peg.764).
- ATP + dGMP <=> ADP + dGDP in the cytosol_0. ATP:(d)GMP phosphotransferase (EC 2.7.4.12, 2.7.4.8), encoded by kb|g.2938.peg.143.
- ATP => PPi + cAMP in the cytosol_0. ATP pyrophosphate-lyase (cyclizing) (EC 4.6.1.1), encoded by kb|g.2938.peg.1360.
- H2O + dGMP => Phosphate + H+ + Deoxyguanosine in the cytosol_0. 2'-Deoxyguanosine 5'-monophosphate phosphohydrolase (EC 3.1.3.5), encoded by (kb|g.2938.peg.848) or (kb|g.2938.peg.613) or (kb|g.2938.peg.179).
- H2O + AMP => Phosphate + H+ + Adenosine in the cytosol_0. Adenosine 5'-monophosphate phosphohydrolase (EC 3.1.3.5), encoded by (kb|g.2938.peg.848) or (kb|g.2938.peg.613) or (kb|g.2938.peg.179).
- H2O + H+ + Adenosine => NH3 + Inosine in the cytosol_0. Adenosine aminohydrolase (EC 3.5.4.4), encoded by kb|g.2938.peg.112.
- ATP + GDP <=> ADP + GTP in the cytosol_0. ATP:nucleoside-diphosphate phosphatransferase (EC 2.7.4.6), encoded by kb|g.2938.peg.1815.
- ATP + CO2 + NH3 <=> ADP + H+ + Carbamoylphosphate in the cytosol_0. ATP:carbamate phosphotransferase (EC 2.7.2.2), encoded by kb|g.2938.peg.768.
- H2O + ATP => ADP + Phosphate + H+ in the cytosol_0. ATP phosphohydrolase (protein-secreting) (EC 3.6.1.15, 3.6.1.3, 3.6.1.5), encoded by unknown gene.
- H+ + 5-Hydroxy-2-oxo-4-ureido-2,5-dihydro-1H-imidazole-5-carboxylate => CO2 + (R)-Allantoin in the cytosol_0. rxn04457, encoded by unknown gene.
- H+ + 5-Hydroxy-2-oxo-4-ureido-2,5-dihydro-1H-imidazole-5-carboxylate => CO2 + Allantoin in the cytosol_0. rxn04456 (EC 4.1.1.-), encoded by unknown gene.

Genes: kb|g.2938.peg.1924, kb|g.2938.peg.871, kb|g.2938.peg.384, kb|g.2938.peg.112, kb|g.2938.peg.62, kb|g.2938.peg.1410, kb|g.2938.peg.1815, kb|g.2938.peg.2119, kb|g.2938.peg.684, kb|g.2938.peg.764, kb|g.2938.peg.133, kb|g.2938.peg.848, kb|g.2938.peg.613, kb|g.2938.peg.179, kb|g.2938.peg.143, kb|g.2938.peg.19, kb|g.2938.peg.361, kb|g.2938.peg.742, kb|g.2938.peg.1518, kb|g.2938.peg.876, kb|g.2938.peg.551, kb|g.2938.peg.368, kb|g.2938.peg.239, kb|g.2938.peg.1547, kb|g.2938.peg.1082, kb|g.2938.peg.985, kb|g.2938.peg.875, kb|g.2938.peg.859, kb|g.2938.peg.459, kb|g.2938.peg.690, kb|g.2938.peg.1360, kb|g.2938.peg.814, kb|g.2938.peg.1537, kb|g.2938.peg.698, kb|g.2938.peg.768